One subsystem of AGORA2 Staphylococcus epidermidis NIHLM061, a genome-scale metabolic model of Staphylococcus epidermidis NIHLM061, version 2.01: 5 reactions and 4 genes.

- Dimethylallyl diphosphate + Isopentenyl diphosphate -> Geranyl diphosphate + Diphosphate in the cytosol. Dimethylallyltranstransferase (EC 2.5.1.1), encoded by HMPREF9990_RS08875 and unknown genes.
- Geranyl diphosphate + Isopentenyl diphosphate -> Farnesyl diphosphate + Diphosphate in the cytosol. Geranyltranstransferase (EC 2.5.1.10), encoded by unknown gene and HMPREF9990_RS08875 and unknown genes.
- Farnesyl diphosphate + Isopentenyl diphosphate -> 2-trans,6-trans,10-trans-geranylgeranyl diphosphate(3-) + Diphosphate in the cytosol. Farnesyltranstransferase (EC 2.5.1.29), encoded by HMPREF9990_RS08670 or HMPREF9990_RS08680.
- Farnesyl diphosphate + Isopentenyl diphosphate -> Diphosphate + trans,trans,cis-Geranylgeranyl diphosphate in the cytosol. Farnesyltranstransferase (Trans, Trans, Cis-Geranylgeranyl Diphosphate-Generating) (EC 2.5.1.-), encoded by HMPREF9990_RS07650.
- Coenzyme A + (R)-mevalonate + 2 Nicotinamide adenine dinucleotide phosphate <-> 2 proton + Hydroxymethylglutaryl-CoA + 2 Nicotinamide adenine dinucleotide phosphate - reduced in the cytosol. (R)-Mevalonate:NADP+ Oxidoreductase (Coa Acylating) (EC 1.1.1.34), no gene assigned.

Subsystem: Cholesterol metabolism